AGORA2 Staphylococcus aureus subsp aureus 21201: Biotin metabolism
Organism: Staphylococcus aureus subsp aureus 21201
5 reactions and 6 genes.

reaction | equation | compartment | EC | gene rule | PMID
AOXSr: 8-amino-7-oxononanoate synthase | L-alanine + H+ + Pimeloyl-CoA <-> 8-Amino-7-oxononanoate + CO2 + CoA | cytosol | 2.3.1.47 | - | -
AMAOTr: adenosylmethionine-8-amino-7-oxononanoate transaminase | 8-Amino-7-oxononanoate + S-Adenosyl-L-methionine <-> S-Adenosyl-4-methylthio-2-oxobutanoate + 7,8-Diaminononanoate | cytosol | 2.6.1.62 | 904731.3.474.peg | -
DBTS: dethiobiotin synthase | ATP + CO2 + 7,8-Diaminononanoate -> ADP + Dethiobiotin + 3 H+ + phosphate | cytosol | 6.3.3.3 | SA21201_RS05855 | -
BTS4: Biotin synthase | S-Adenosyl-L-methionine + Dethiobiotin + Sulfur -> Biotin + 5-Deoxyadenosine + H+ + L-methionine | cytosol | 2.8.1.6 | 904731.3.473.peg | -
BTNCLi: biotin-carboxyl-carrier-protein:carbon-dioxide ligase (ADP-forming) | Holocarboxylase (biotin covalent bound to Lys residue of apoC) + ATP + Bicarbonate -> ADP + Carboxybiotin-carboxyl-carrier protein + H+ + phosphate | cytosol | - | SA21201_RS08060 and unknown gene and SA21201_RS04905 and SA21201_RS04900 | -

Genes: 904731.3.474.peg, SA21201_RS08060, SA21201_RS04905, SA21201_RS04900, 904731.3.473.peg, SA21201_RS05855